MetaCyc:phytyl diphosphate biosynthesis in an organism or community that the file does not name
Subsystem of Model Exported from COBRA Toolbox (emilpaulitz/PCM), a genome-scale metabolic model of an organism or community that the file does not name. It holds 3 reactions and 3 genes.

- Nicotinamide adenine dinucleotide phosphate - reduced + H+, proton + Dihydrogeranylgeranyl diphosphate → Nicotinamide adenine dinucleotide phosphate + Tetrahydrogeranylgeranyl diphosphate in the chloroplast. tetrahydrogeranylgeranyl-diphosphate:NADP+ oxidoreductase (EC 1.3.1.-), encoded by lcl_NC_052613.1_prot_XP_010029889.2_565 or lcl_NC_052617.1_prot_XP_010060532.2_978 or lcl_NC_052622.1_prot_XP_010036985.1_3496. Imported from aragem model, gpr from Uniprot
- Nicotinamide adenine dinucleotide phosphate - reduced + Tetrahydrogeranylgeranyl diphosphate → Nicotinamide adenine dinucleotide phosphate + 2 H+, proton + [PR010401] Phytyl_diphosphate in the chloroplast. phytyl-diphosphate:NADP+ oxidoreductase (EC 1.3.1.-), encoded by lcl_NC_052613.1_prot_XP_010029889.2_565 or lcl_NC_052617.1_prot_XP_010060532.2_978 or lcl_NC_052622.1_prot_XP_010036985.1_3496. Imported from aragem model, gpr from Uniprot
- Nicotinamide adenine dinucleotide phosphate - reduced + 4 H+, proton + Geranylgeranyl_diphosphate → Nicotinamide adenine dinucleotide phosphate + Dihydrogeranylgeranyl diphosphate in the chloroplast. dihydrogeranylgeranyl-diphosphate:NADP+ oxidoreductase (EC 1.3.1.-), encoded by lcl_NC_052613.1_prot_XP_010029889.2_565 or lcl_NC_052617.1_prot_XP_010060532.2_978 or lcl_NC_052622.1_prot_XP_010036985.1_3496. Imported from aragem model, gpr from Uniprot